Purine and Pyrimidine Biosynthesis in Pseudomonas aeruginosa PAO1
Subsystem of pair5_40-250GAP (csiro/PLUM), a genome-scale metabolic model of Pseudomonas aeruginosa PAO1. It holds 17 reactions and 23 genes.
The model file names no subsystems; reactions are grouped by the subsystem or pathway that their identifiers have in BiGG, VMH, KEGG or MetaCyc, so a group may be only a fragment of its pathway.

1. adenylosuccinate lyase (ADSL2r), EC 4.3.2.2
   (S)-2-[5-Amino-1-(5-phospho-D-ribosyl)imidazole-4-carboxamido]succinate <=> 5-Amino-1-(5-Phospho-D-ribosyl)imidazole-4-carboxamide + Fumarate  (cytosol)
   Genes: purB [PA2629]

2. phosphoribosylaminoimidazolecarboxamide formyltransferase (AICART), EC 2.1.2.3
   10-Formyltetrahydrofolate + 5-Amino-1-(5-Phospho-D-ribosyl)imidazole-4-carboxamide <=> 5-Formamido-1-(5-phospho-D-ribosyl)imidazole-4-carboxamide + 5,6,7,8-Tetrahydrofolate  (cytosol)
   Genes: purH [PA4854]

3. IMP cyclohydrolase (IMPC), EC 2.1.2.3, 3.5.4.10
   H2O + IMP <=> 5-Formamido-1-(5-phospho-D-ribosyl)imidazole-4-carboxamide  (cytosol)
   Genes: purH [PA4854]

4. adenylsuccinate lyase (ADSL1r), EC 4.3.2.2
   N6-(1,2-Dicarboxyethyl)-AMP <=> AMP + Fumarate  (cytosol)
   Genes: PA3517 or PA3516 or purB [PA2629]

5. adenylosuccinate synthetase (ADSS_i), EC 6.3.4.4
   L-Aspartate + GTP + IMP => N6-(1,2-Dicarboxyethyl)-AMP + GDP + 2 H+ + Phosphate  (cytosol)
   Genes: purA [PA4938]

6. phosphoribosylaminoimidazole carboxylase (mutase rxn) (AIRC3), EC 5.4.99.18
   5-amino-1-(5-phospho-D-ribosyl)imidazole-4-carboxylate <=> 5-phosphoribosyl-5-carboxyaminoimidazole  (cytosol)
   Genes: purE [PA5426]

7. aspartate carbamoyltransferase (ASPCT), EC 2.1.3.2
   L-Aspartate + Carbamoyl phosphate => N-Carbamoyl-L-aspartate + H+ + Phosphate  (cytosol)
   Genes: pyrB [PA0402]

8. dihydroorotase (DHORTS), EC 3.5.2.3
   (S)-Dihydroorotate + H2O <=> N-Carbamoyl-L-aspartate + H+  (cytosol)
   Genes: pyrC [PA3527]

9. CTP synthase (glutamine) (CTPS2), EC 6.3.4.2
   ATP + L-Glutamine + H2O + UTP => ADP + CTP + L-Glutamate + 2 H+ + Phosphate  (cytosol)
   Genes: pyrG [PA3637]

10. dihydoorotic acid dehydrogenase (quinone8) (DHORD2)
   (S)-Dihydroorotate + Ubiquinone-8 => Orotate + Ubiquinol-8  (cytosol)
   Genes: pyrD [PA3050]

11. orotate phosphoribosyltransferase (ORPT), EC 2.4.2.10
   Orotidine 5'-phosphate + Diphosphate <=> Orotate + 5-Phospho-alpha-D-ribose 1-diphosphate  (cytosol)
   Genes: pyrE [PA5331]

12. Phosphoribosylglycinamide formyltransferase 2 (GART), EC 2.1.2, 2.1.2.-
   ATP + Formate + N1-(5-Phospho-D-ribosyl)glycinamide => ADP + N2-Formyl-N1-(5-phospho-D-ribosyl)glycinamide + H+ + Phosphate  (cytosol)
   Genes: purT [PA3751] or ackA [PA0836]

13. IMP dehydrogenase (IMPD), EC 1.1.1.205
   H2O + IMP + Nicotinamide adenine dinucleotide => H+ + Nicotinamide adenine dinucleotide - reduced + Xanthosine 5'-phosphate  (cytosol)
   Genes: guaB [PA3770]

14. GMP synthase (glutamine-hydrolysing) (GMPS2), EC 6.3.5.2
   ATP + L-Glutamine + H2O + Xanthosine 5'-phosphate => AMP + L-Glutamate + GMP + 2 H+ + Diphosphate  (cytosol)
   Genes: PA1742 or guaA [PA3769]

15. orotidine-5'-phosphate decarboxylase (OMPDC), EC 4.1.1.23
   H+ + Orotidine 5'-phosphate => CO2 + UMP  (cytosol)
   Genes: pyrF [PA2876]

16. phosphoribosylaminoimidazole synthetase (PRAIS), EC 6.3.3.1
   ATP + 2-(Formamido)-N1-(5-phospho-D-ribosyl)acetamidine => ADP + 5-amino-1-(5-phospho-D-ribosyl)imidazole + H+ + Phosphate  (cytosol)
   Genes: purM [PA0945]

17. yUMP synthetase (YUMPS)
   alpha-D-Ribose 5-phosphate + Uracil <=> H2O + Pseudouridine 5'-phosphate  (cytosol)
   Genes: truB [PA4742] or rluC [PA2975] or rluA [PA3246] or truA [PA3114] or rluD [PA4544]

Genes: PA3517, PA3516, purB, purA, purH, purE, pyrB, pyrG, pyrD, pyrC, purT, ackA, PA1742, guaA, guaB, pyrF, pyrE, purM, truB, rluC, rluA, truA, rluD